Pantothenate and CoA biosynthesis in Odoribacter splanchnicus (strain ATCC 29572 / DSM 20712 / JCM 15291 / NCTC 10825 / 1651/6)
Subsystem of Path2Models BMID000000141734, a genome-scale metabolic model of Odoribacter splanchnicus (strain ATCC 29572 / DSM 20712 / JCM 15291 / NCTC 10825 / 1651/6). It holds 19 reactions and 29 genes.
The model assigns no subsystems; reactions are grouped by the KEGG pathway of their KEGG reaction, so a group may be only a fragment of its pathway. Arrows are two-way because the pipeline did not curate directions.

1. pyruvate:pyruvate acetaldehydetransferase (decarboxylating), EC 2.2.1.6, 4.1.3.18
   H(+) + 2 pyruvate <-> CO(2) + 2-acetyllactate  (intracellular)
   Genes: Odosp_2906 or Odosp_2907 or MetaCyc_GI68_2960_MONOMER or MetaCyc_GI68_2961_MONOMER
   KEGG R00006, R00226

2. 2,3-Dihydroxy-3-methylbutanoate:NADP+ oxidoreductase (isomerizing), EC 1.1.1.86
   H(+) + 2-acetyllactate + NADPH <-> NADP(+) + 2,3-dihydroxy-3-methylbutanoate  (intracellular)
   Genes: Odosp_2905 or MetaCyc_GI68_2959_MONOMER
   KEGG R03051, R04439

3. 2,3-Dihydroxy-3-methylbutanoate hydro-lyase, EC 4.2.1.9
   2,3-dihydroxy-3-methylbutanoate <-> H2O + 3-methyl-2-oxobutanoate  (intracellular)
   Genes: Odosp_2908 or MetaCyc_GI68_2962_MONOMER
   KEGG R01209, R04441

4. L-Valine:2-oxoglutarate aminotransferase, EC 2.6.1.42, 2.6.1.6
   3-methyl-2-oxobutanoate + L-glutamate <-> L-valine zwitterion + 2-oxoglutarate  (intracellular)
   Genes: Odosp_0693 or Odosp_2247 or MetaCyc_GI68_2293_MONOMER
   KEGG R01214

5. 5,10-Methylenetetrahydrofolate:3-methyl-2-oxobutanoate hydroxymethyltransferase, EC 2.1.2.11
   (6R)-5,10-methylenetetrahydrofolate + H2O + 3-methyl-2-oxobutanoate <-> (6S)-5,6,7,8-tetrahydrofolate + 2-dehydropantoate  (intracellular)
   Genes: Odosp_0507 or MetaCyc_GI68_510_MONOMER
   KEGG R01226

6. (R)-Pantoate:NADP+ 2-oxidoreductase, EC 1.1.1.169
   H(+) + NADPH + 2-dehydropantoate <-> NADP(+) + (R)-pantoate  (intracellular)
   Genes: Odosp_1459 or MetaCyc_GI68_1477_MONOMER
   KEGG R02472

7. (R)-Pantoate:beta-alanine ligase (AMP-forming), EC 6.3.2.1
   H(+) + diphosphate(3-) + AMP + (R)-pantothenate <-> beta-alanine zwitterion + ATP + (R)-pantoate  (intracellular)
   Genes: Odosp_2742 or MetaCyc_GI68_2792_MONOMER
   KEGG R02473

8. L-aspartate 1-carboxy-lyase (beta-alanine-forming), EC 4.1.1.11, 4.1.1.15
   H(+) + L-aspartate(1-) <-> CO(2) + beta-alanine zwitterion  (intracellular)
   Genes: Odosp_1307 or Odosp_2741 or MetaCyc_GI68_2791_MONOMER
   KEGG R00489

9. Pantothenate amidohydrolase, EC 3.5.1.22
   H2O + (R)-pantothenate <-> beta-alanine zwitterion + (R)-pantoate  (intracellular)
   Genes: Odosp_2742
   KEGG R02474

10. N-[(R)-4'-Phosphopantothenoyl]-L-cysteine carboxy-lyase, EC 4.1.1.36
   H(+) + N-[(R)-4-phosphonatopantothenoyl]-L-cysteinate <-> CO(2) + D-pantetheine 4'-phosphate  (intracellular)
   Genes: Odosp_3229 or MetaCyc_GI68_3288_MONOMER
   KEGG R03269

11. ATP:pantothenate 4'-phosphotransferase, EC 2.7.1.33, 2.7.1.34
   H(+) + D-pantetheine 4'-phosphate + ADP <-> pantetheine + ATP  (intracellular)
   Genes: Odosp_3340
   KEGG R02971

12. ATP:pantetheine-4'-phosphate adenylyltransferase, EC 2.7.7.3
   H(+) + ATP + D-pantetheine 4'-phosphate <-> diphosphate(3-) + 3'-dephospho-CoA(2-)  (intracellular)
   Genes: Odosp_1621 or MetaCyc_GI68_1640_MONOMER
   KEGG R03035

13. ATP:dephospho-CoA 3'-phosphotransferase, EC 2.7.1.24
   H(+) + CoA + ADP <-> ATP + 3'-dephospho-CoA(2-)  (intracellular)
   Genes: Odosp_3560 or MetaCyc_GI68_3635_MONOMER
   KEGG R00130

14. Dephospho-CoA nucleotidohydrolase, EC 3.6.1.9
   H2O + 3'-dephospho-CoA(2-) <-> 2 H(+) + AMP + D-pantetheine 4'-phosphate  (intracellular)
   Genes: Odosp_1621
   KEGG R03036

15. (R)-4'-Phosphopantothenate:L-cysteine ligase, EC 6.3.2.5
   H(+) + diphosphate(3-) + AMP + N-[(R)-4-phosphonatopantothenoyl]-L-cysteinate <-> ATP + (R)-4'-phosphopantothenate + L-cysteine zwitterion  (intracellular)
   Genes: Odosp_3229
   KEGG R04230

16. (R)-4'-Phosphopantothenate:L-cysteine ligase, EC 6.3.2.5
   (R)-4'-phosphopantothenate + L-cysteine zwitterion + CTP(3-) <-> H(+) + diphosphate(3-) + CMP + N-[(R)-4-phosphonatopantothenoyl]-L-cysteinate  (intracellular)
   Genes: Odosp_3229 or MetaCyc_GI68_3288_MONOMER
   KEGG R04231

17. ATP:pantothenate 4'-phosphotransferase, EC 2.7.1.33
   H(+) + N-[(R)-4-phosphonatopantothenoyl]-L-cysteinate + ADP <-> ATP + N-[(R)-pantothenoyl]-L-cysteinate  (intracellular)
   Genes: Odosp_3340
   KEGG R04391

18. ATP:pantothenate 4'-phosphotransferase, EC 2.7.1.33
   H(+) + (R)-4'-phosphopantothenate + ADP <-> ATP + (R)-pantothenate  (intracellular)
   Genes: Odosp_3340 or MetaCyc_GI68_3400_MONOMER
   KEGG R03018

19. CoA:apo-[acyl-carrier-protein] pantetheinephosphotransferase, EC 2.7.8.-, 2.7.8.7
   CoA + apo-[acyl-carrier protein] <-> adenosine 3',5'-bisphosphate + holo-[acyl-carrier protein]  (intracellular)
   Genes: Odosp_2865
   KEGG R01625